REL (aakashsur/AG3C): Glycolysis/Gluconeogenesis
Organism: Escherichia coli str. K-12 substr. MG1655
22 reactions and 32 genes.

1. enolase (ENO), EC 4.2.1.11
   D-Glycerate 2-phosphate <=> H2O + Phosphoenolpyruvate  (cytosol)
   Genes: eno

2. pyruvate kinase (PYK), EC 2.7.1.40
   Phosphoenolpyruvate + H+ + ADP => Pyruvate + ATP  (cytosol)
   Genes: (pykA) or (pykF)

3. pyruvate dehydrogenase (PDH), EC 1.2.1, 1.2.1.51, 1.2.4.1
   NAD+ + CoA + Pyruvate => CO2 + NADH + Acetyl-CoA  (cytosol)
   Genes: (aceE) and (lpd) and (aceF)

4. phosphoenolpyruvate synthase (PPS), EC 2.7.9.2
   H2O + ATP + Pyruvate => Phosphate + Phosphoenolpyruvate + AMP + 2 H+  (cytosol)
   Genes: ppsA

5. Glucose-1-phosphatase (G1PPpp), EC 3.1.3.10
   D-Glucose 1-phosphate + H2O => D-Glucose + Phosphate  (periplasm)
   Genes: agp

6. phosphoglycerate mutase (PGM), EC 5.4.2.1, 5.4.2.11, 5.4.2.12
   D-Glycerate 2-phosphate <=> 3-Phospho-D-glycerate  (cytosol)
   Genes: (ytjC) or (gpmM) or (gpmA)

7. phosphoglycerate kinase (PGK), EC 2.7.2.3
   ATP + 3-Phospho-D-glycerate <=> ADP + 3-Phospho-D-glyceroyl phosphate  (cytosol)
   Genes: pgk

8. glyceraldehyde-3-phosphate dehydrogenase (GAPD), EC 1.2.1.12, 1.2.1.59
   Phosphate + NAD+ + Glyceraldehyde 3-phosphate <=> NADH + H+ + 3-Phospho-D-glyceroyl phosphate  (cytosol)
   Genes: gapA

9. fructose 6-phosphate aldolase (F6PA), EC 4.1.2
   D-Fructose 6-phosphate <=> Dihydroxyacetone + Glyceraldehyde 3-phosphate  (cytosol)
   Genes: (fsaA) or (fsaB)

10. fructose-bisphosphate aldolase (FBA), EC 4.1.2.13
   D-Fructose 1,6-bisphosphate <=> Glyceraldehyde 3-phosphate + Dihydroxyacetone phosphate  (cytosol)
   Genes: (ydjI) or (fbaB) or (fbaA)

11. triose-phosphate isomerase (TPI), EC 5.3.1.1
   Dihydroxyacetone phosphate <=> Glyceraldehyde 3-phosphate  (cytosol)
   Genes: tpiA

12. fructose-bisphosphatase (FBP), EC 3.1.3.11
   H2O + D-Fructose 1,6-bisphosphate => Phosphate + D-Fructose 6-phosphate  (cytosol)
   Genes: (glpX) or (fbp)

13. phosphofructokinase (PFK), EC 2.7.1.11
   D-Fructose 6-phosphate + ATP => H+ + ADP + D-Fructose 1,6-bisphosphate  (cytosol)
   Genes: (pfkA) or (pfkB)

14. glucose-6-phosphate isomerase (PGI), EC 5.3.1.9
   D-Glucose 6-phosphate <=> D-Fructose 6-phosphate  (cytosol)
   Genes: pgi

15. glucose-6-phosphate phosphatase (G6PP), EC 3.1.3.58, 3.1.3.9
   H2O + D-Glucose 6-phosphate => Phosphate + D-Glucose  (cytosol)
   Genes: ybiV

16. hexokinase (D-glucose:ATP) (HEX1), EC 2.7.1.1, 2.7.1.2
   D-Glucose + ATP => ADP + D-Glucose 6-phosphate + H+  (cytosol)
   Genes: glk

17. _1,4-alpha-glucan branching enzyme (glycogen -> bglycogen) (GLBRAN2), EC 2.4.1.18
   Glycogen => branching glycogen  (cytosol)
   Genes: glgB

18. glycogen phosphorylase (GLCP2), EC 2.4.1.1
   Phosphate + branching glycogen => D-Glucose 1-phosphate  (cytosol)
   Genes: (glgP) or (malP)

19. glucose-1-phosphate adenylyltransferase (GLGC), EC 2.7.7.27
   ATP + H+ + D-Glucose 1-phosphate => Diphosphate + ADPglucose  (cytosol)
   Genes: glgC

20. glycogen synthase (ADPGlc) (GLCS1), EC 2.4.1.21
   ADPglucose => H+ + ADP + Glycogen  (cytosol)
   Genes: glgA

21. glycogen phosphorylase (GLCP)
   Phosphate + Glycogen => D-Glucose 1-phosphate  (cytosol)
   Genes: (glgP) or (malP)

22. glycogen debranching enzyme (bglycogen -> glycogen) (GLDBRAN2), EC 2.4.1.18
   branching glycogen => Glycogen  (cytosol)
   Genes: glgX

Genes: eno, fsaA, fsaB, ydjI, fbaB, fbaA, glpX, fbp, agp, ybiV, gapA, glgB, glgP, malP, glgA, glgX, glgC, glk, aceE, lpd, aceF, pfkA, pfkB, pgi, pgk, ytjC, gpmM, gpmA, ppsA, pykA, pykF, tpiA